output_orthofinder_from_CFT073 (PaulineGHG/aucomana): 5-methoxy-6-methylbenzimidazolyl adenosylcobamide biosynthesis from adenosylcobinamide-GDP
Organism: an organism or community that the file does not name
3 reactions and 3 genes.

1. Nicotinate-nucleotide--dimethylbenzimidazole phosphoribosyltransferase
   β-nicotinate D-ribonucleotide + 5-methoxy-6-methylbenzimidazole → 5-methoxy-6-methylbenzimidazole ribotide phosphate + nicotinate + H+  (cytosol)
   Genes: UTI89_C2229

2. Cobalamin [5'-phosphate] synthase
   adenosylcobinamide-GDP + 5-methoxy-6-methylbenzimidazole ribotide phosphate → Coα-[α-(5-methoxy-6-methylbenzimidazolyl)]-Coβ-adenosylcobamide 5'-phosphate + GMP + H+  (cytosol)
   Genes: UTI89_C2230

3. Alpha-ribazole-5'-phosphate phosphatase
   Coα-[α-(5-methoxy-6-methylbenzimidazolyl)]-Coβ-adenosylcobamide 5'-phosphate + H2O → Coα-[α-(5-methoxy-6-methyl-benzimidazolyl)]-Coβ-adenosylcobamide + phosphate  (cytosol)
   Genes: UTI89_C0641

Genes: UTI89_C2229, UTI89_C2230, UTI89_C0641